# Cardiolipin Biosynthesis CL(18:1(9Z)/18:2(9Z,12Z)/22:5(4Z,7Z,10Z,13Z,16Z)/18:4(6Z,9Z,12Z,15Z)) (SMP0214918)

Organism: Homo sapiens
Category: Metabolite Pathway / Metabolic

## Summary
Cardiolipin (CL) is an important component of the inner mitochondrial membrane where it constitutes about 20% of the total lipid composition. It is essential for the optimal function of numerous enzymes that are involved in mitochondrial energy metabolism (Wikipedia). Cardiolipin biosynthesis occurs mainly in the mitochondria, but there also exists an alternative synthesis route for CDP-diacylglycerol that takes place in the endoplasmic reticulum. This second route may supplement this pathway. All membrane-localized enzymes are coloured dark green in the image. First, dihydroxyacetone phosphate (or glycerone phosphate) from glycolysis is used by the cytosolic enzyme glycerol-3-phosphate dehydrogenase [NAD(+)] to synthesize sn-glycerol 3-phosphate. Second, the mitochondrial outer membrane enzyme glycerol-3-phosphate acyltransferase esterifies an acyl-group to the sn-1 position of sn-glycerol 3-phosphate to form 1-acyl-sn-glycerol 3-phosphate (lysophosphatidic acid or LPA). Third, the enzyme 1-acyl-sn-glycerol-3-phosphate acyltransferase converts LPA into phosphatidic acid (PA or 1,2-diacyl-sn-glycerol 3-phosphate) by esterifying an acyl-group to the sn-2 position of the glycerol backbone. PA is then transferred to the inner mitochondrial membrane to continue cardiolipin synthesis. Fourth, magnesium-dependent phosphatidate cytidylyltransferase catalyzes the conversion of PA into CDP-diacylglycerol. Fifth, CDP-diacylglycerol--glycerol-3-phosphate 3-phosphatidyltransferase synthesizes phosphatidylglycerophosphate (PGP). Sixth, phosphatidylglycerophosphatase and protein-tyrosine phosphatase dephosphorylates PGP to form phosphatidylglycerol (PG). Last, cardiolipin synthase catalyzes the synthesis of cardiolipin by transferring a phosphatidyl group from a second CDP-diacylglycerol to PG. It requires a divalent metal cation cofactor.

## Reactions among these elements
1. Dihydroxyacetone phosphate + NADH => Glycerol 3-phosphate + NAD; catalysed by Glycerol-3-phosphate dehydrogenase [NAD(+)], cytoplasmic (GPD1)
2. Oleoyl-CoA + Glycerol 3-phosphate => Coenzyme A + LysoPA(18:1(9Z)/0:0); catalysed by Glycerol-3-phosphate acyltransferase (GPAM), glycerol-3-phosphate acyltransferase
3. LysoPA(18:1(9Z)/0:0) + Linoleoyl-CoA => PA(18:1(9Z)/18:2(9Z,12Z)) + Coenzyme A; catalysed by 1-Acyl-sn-glycerol-3-phosphate acyltransferase epsilon (AGPAT5)
4. Cytidine triphosphate + PA(18:1(9Z)/18:2(9Z,12Z)) => Pyrophosphate + CDP-DG(18:1(9Z)/18:2(9Z,12Z)); catalysed by Phosphatidate cytidylyltransferase 2 (CDS2)
5. CDP-DG(18:1(9Z)/18:2(9Z,12Z)) + Glycerol 3-phosphate => PGP(18:1(9Z)/18:2(9Z,12Z)) + Cytidine monophosphate; catalysed by CDP-diacylglycerol--glycerol-3-phosphate 3-phosphatidyltransferase, mitochondrial (PGS1)

## Proteins
Glycerol-3-phosphate dehydrogenase [NAD(+)], cytoplasmic (GPD1, P21695); 1-Acyl-sn-glycerol-3-phosphate acyltransferase epsilon (AGPAT5, Q9NUQ2); Phosphatidate cytidylyltransferase 2 (CDS2, O95674); CDP-diacylglycerol--glycerol-3-phosphate 3-phosphatidyltransferase, mitochondrial (PGS1, Q32NB8); Phosphatidylglycerophosphatase and protein-tyrosine phosphatase 1 (PTPMT1, Q8WUK0); Cardiolipin synthase (CRLS1, Q9UJA2); Glycerol-3-phosphate acyltransferase

## Genes in the diagram
GPAM

## Metabolites
CDP-DG(18:1(9Z)/18:2(9Z,12Z)); Coenzyme A; Cytidine monophosphate; Cytidine triphosphate; Dihydroxyacetone phosphate; Glycerol 3-phosphate; Hydrogen Ion; Linoleoyl-CoA; LysoPA(18:1(9Z)/0:0); NAD; NADH; Oleoyl-CoA; PA(18:1(9Z)/18:2(9Z,12Z)); PG(16:0/16:0); PGP(18:1(9Z)/18:2(9Z,12Z)); Phosphate; Pyrophosphate; Water

## References
PMID 16678169, PMID 21173190, PMID 22409430, PMID 18238778, PMID 16460752, PMID 24549054, PMID 7772607, PMID 14702039, PMID 17974005